# Biosynthesis of secondary metabolites - Polaromonas sp. JS666 (part 1 of 3)
KEGG pathway pol01110
Organism: Polaromonas sp. JS666 (Prokaryotes > Bacteria > Betaproteobacteria > Polaromonas)
Derived from the reference map by orthology, which does not show that the pathway is active here.
Class: Organism

[Valine/isoleucine biosynthesis, pyruvate => valine / 2-oxobutanoate => isoleucine (module M00019, complete in this genome)]
Step 1: Pyruvate <=> (S)-2-Acetolactate. (S)-2-Acetolactate + CO2 <=> 2 Pyruvate (R00226, EC 2.2.1.6). Catalysed by acetolactate synthase I/II/III large subunit: Bpro_2317, Bpro_2817, Bpro_3687; acetolactate synthase I/III small subunit: Bpro_2318.
Step 2: (S)-2-Acetolactate <=> 3-Hydroxy-3-methyl-2-oxobutanoic acid (R05071, EC 1.1.1.86). Catalysed by ketol-acid reductoisomerase: Bpro_2319.
Step 3: 3-Hydroxy-3-methyl-2-oxobutanoic acid <=> (R)-2,3-Dihydroxy-3-methylbutanoate. (R)-2,3-Dihydroxy-3-methylbutanoate + NADP+ <=> 3-Hydroxy-3-methyl-2-oxobutanoic acid + NADPH + H+ (R04440, EC 1.1.1.86). Catalysed by ketol-acid reductoisomerase: Bpro_2319.
* Alternative to steps 2-3: (S)-2-Acetolactate => (R)-2,3-Dihydroxy-3-methylbutanoate. (R)-2,3-Dihydroxy-3-methylbutanoate + NADP+ <=> (S)-2-Acetolactate + NADPH + H+ (R04439, EC 1.1.1.86). Catalysed by ketol-acid reductoisomerase: Bpro_2319.
Step 4: (R)-2,3-Dihydroxy-3-methylbutanoate <=> 3-Methyl-2-oxobutanoic acid. (R)-2,3-Dihydroxy-3-methylbutanoate <=> 3-Methyl-2-oxobutanoic acid + H2O (R04441, EC 4.2.1.9). Catalysed by dihydroxy-acid dehydratase: Bpro_2052, Bpro_5111.
Step 5: 3-Methyl-2-oxobutanoic acid <=> L-Valine. L-Valine + 2-Oxoglutarate <=> 3-Methyl-2-oxobutanoic acid + L-Glutamate (R01214, EC 2.6.1.42). Catalysed by branched-chain amino acid aminotransferase: Bpro_0203.
Step 6: New starting compound: 2-Oxobutanoate <=> (S)-2-Aceto-2-hydroxybutanoate. Pyruvate + 2-Oxobutanoate <=> (S)-2-Aceto-2-hydroxybutanoate + CO2 (R08648, EC 2.2.1.6). Catalysed by acetolactate synthase I/II/III large subunit: Bpro_2317, Bpro_2817, Bpro_3687; acetolactate synthase I/III small subunit: Bpro_2318.
Step 7: (S)-2-Aceto-2-hydroxybutanoate <=> (R)-3-Hydroxy-3-methyl-2-oxopentanoate (R05069, EC 1.1.1.86). Catalysed by ketol-acid reductoisomerase: Bpro_2319.
Step 8: (R)-3-Hydroxy-3-methyl-2-oxopentanoate <=> (R)-2,3-Dihydroxy-3-methylpentanoate. (R)-2,3-Dihydroxy-3-methylpentanoate + NADP+ <=> (R)-3-Hydroxy-3-methyl-2-oxopentanoate + NADPH + H+ (R05068, EC 1.1.1.86). Catalysed by ketol-acid reductoisomerase: Bpro_2319.
Step 9: (R)-2,3-Dihydroxy-3-methylpentanoate <=> (S)-3-Methyl-2-oxopentanoic acid. (R)-2,3-Dihydroxy-3-methylpentanoate <=> (S)-3-Methyl-2-oxopentanoic acid + H2O (R05070, EC 4.2.1.9). Catalysed by dihydroxy-acid dehydratase: Bpro_2052, Bpro_5111.
Step 10: (S)-3-Methyl-2-oxopentanoic acid <=> L-Isoleucine. L-Isoleucine + 2-Oxoglutarate <=> (S)-3-Methyl-2-oxopentanoic acid + L-Glutamate (R02199, EC 2.6.1.42). Catalysed by branched-chain amino acid aminotransferase: Bpro_0203.

[Riboflavin biosynthesis, plants and bacteria, GTP => riboflavin/FMN/FAD (module M00125, complete in this genome)]
Step 1: GTP <=> 2,5-Diamino-6-(5-phospho-D-ribosylamino)pyrimidin-4(3H)-one. GTP + 4 H2O <=> Formate + 2,5-Diamino-6-(5-phospho-D-ribosylamino)pyrimidin-4(3H)-one + 2 Orthophosphate (R00425, EC 3.5.4.25). Catalysed by 3,4-dihydroxy 2-butanone 4-phosphate synthase / GTP cyclohydrolase II: Bpro_2885.
Step 2: 2,5-Diamino-6-(5-phospho-D-ribosylamino)pyrimidin-4(3H)-one <=> 5-Amino-6-(5'-phosphoribosylamino)uracil. 2,5-Diamino-6-(5-phospho-D-ribosylamino)pyrimidin-4(3H)-one + H2O <=> 5-Amino-6-(5'-phosphoribosylamino)uracil + Ammonia (R03459, EC 3.5.4.26). Catalysed by diaminohydroxyphosphoribosylaminopyrimidine deaminase / 5-amino-6-(5-phosphoribosylamino)uracil reductase: Bpro_2883.
Step 3: 5-Amino-6-(5'-phosphoribosylamino)uracil <=> 5-Amino-6-(5'-phospho-D-ribitylamino)uracil. 5-Amino-6-(5'-phospho-D-ribitylamino)uracil + NADP+ <=> 5-Amino-6-(5'-phosphoribosylamino)uracil + NADPH + H+ (R03458, EC 1.1.1.193). Catalysed by diaminohydroxyphosphoribosylaminopyrimidine deaminase / 5-amino-6-(5-phosphoribosylamino)uracil reductase: Bpro_2883.
Step 4: 5-Amino-6-(5'-phospho-D-ribitylamino)uracil <=> 5-Amino-6-(1-D-ribitylamino)uracil. 5-Amino-6-(5'-phospho-D-ribitylamino)uracil + H2O <=> 5-Amino-6-(1-D-ribitylamino)uracil + Orthophosphate (R07280, EC 3.1.3.104). Catalysed by FMN hydrolase / 5-amino-6-(5-phospho-D-ribitylamino)uracil phosphatase: Bpro_2014.
Step 5: New starting compound: D-Ribulose 5-phosphate <=> L-3,4-Dihydroxybutan-2-one 4-phosphate. D-Ribulose 5-phosphate <=> L-3,4-Dihydroxybutan-2-one 4-phosphate + Formate (R07281, EC 4.1.99.12). Catalysed by 3,4-dihydroxy 2-butanone 4-phosphate synthase / GTP cyclohydrolase II: Bpro_2885.
Step 6: 5-Amino-6-(1-D-ribitylamino)uracil + L-3,4-Dihydroxybutan-2-one 4-phosphate <=> 6,7-Dimethyl-8-(D-ribityl)lumazine. 5-Amino-6-(1-D-ribitylamino)uracil + L-3,4-Dihydroxybutan-2-one 4-phosphate <=> 6,7-Dimethyl-8-(D-ribityl)lumazine + 2 H2O + Orthophosphate (R04457, EC 2.5.1.78). Catalysed by 6,7-dimethyl-8-ribityllumazine synthase: Bpro_2886.
Step 7: 6,7-Dimethyl-8-(D-ribityl)lumazine <=> Riboflavin. 2 6,7-Dimethyl-8-(D-ribityl)lumazine <=> Riboflavin + 5-Amino-6-(1-D-ribitylamino)uracil (R00066, EC 2.5.1.9). Catalysed by riboflavin synthase: Bpro_2884.
Step 8: Riboflavin <=> FMN. ATP + Riboflavin <=> ADP + FMN (R00549, EC 2.7.1.26). Catalysed by riboflavin kinase / FMN adenylyltransferase: Bpro_3848.
Step 9: FMN <=> FAD. ATP + FMN <=> Diphosphate + FAD (R00161, EC 2.7.7.2). Catalysed by riboflavin kinase / FMN adenylyltransferase: Bpro_3848.

[Histidine biosynthesis, PRPP => histidine (module M00026, complete in this genome)]
Step 1: 5-Phospho-alpha-D-ribose 1-diphosphate <=> 1-(5-Phospho-D-ribosyl)-ATP. 1-(5-Phospho-D-ribosyl)-ATP + Diphosphate <=> ATP + 5-Phospho-alpha-D-ribose 1-diphosphate (R01071, EC 2.4.2.17). Catalysed by ATP phosphoribosyltransferase: Bpro_0803; ATP phosphoribosyltransferase regulatory subunit: Bpro_2598.
Step 2: 1-(5-Phospho-D-ribosyl)-ATP <=> Phosphoribosyl-AMP. 1-(5-Phospho-D-ribosyl)-ATP + H2O <=> Phosphoribosyl-AMP + Diphosphate (R04035, EC 3.6.1.31). Catalysed by phosphoribosyl-ATP pyrophosphohydrolase: Bpro_0811.
Step 3: Phosphoribosyl-AMP <=> 5-(5-Phospho-D-ribosylaminoformimino)-1-(5-phosphoribosyl)-imidazole-4-carboxamide. Phosphoribosyl-AMP + H2O <=> 5-(5-Phospho-D-ribosylaminoformimino)-1-(5-phosphoribosyl)-imidazole-4-carboxamide (R04037, EC 3.5.4.19). Catalysed by phosphoribosyl-AMP cyclohydrolase: Bpro_0810.
Step 4: 5-(5-Phospho-D-ribosylaminoformimino)-1-(5-phosphoribosyl)-imidazole-4-carboxamide <=> N-(5'-Phospho-D-1'-ribulosylformimino)-5-amino-1-(5''-phospho-D-ribosyl)-4-imidazolecarboxamide (R04640, EC 5.3.1.16). Catalysed by phosphoribosylformimino-5-aminoimidazole carboxamide ribotide isomerase: Bpro_0808.
Step 5: N-(5'-Phospho-D-1'-ribulosylformimino)-5-amino-1-(5''-phospho-D-ribosyl)-4-imidazolecarboxamide <=> D-erythro-1-(Imidazol-4-yl)glycerol 3-phosphate. N-(5'-Phospho-D-1'-ribulosylformimino)-5-amino-1-(5''-phospho-D-ribosyl)-4-imidazolecarboxamide + L-Glutamine <=> D-erythro-1-(Imidazol-4-yl)glycerol 3-phosphate + 1-(5'-Phosphoribosyl)-5-amino-4-imidazolecarboxamide + L-Glutamate (R04558, EC 4.3.2.10). Catalysed by imidazole glycerol-phosphate synthase subunit HisF: Bpro_0809; imidazole glycerol-phosphate synthase subunit HisH: Bpro_0807.
Step 6: D-erythro-1-(Imidazol-4-yl)glycerol 3-phosphate <=> 3-(Imidazol-4-yl)-2-oxopropyl phosphate. D-erythro-1-(Imidazol-4-yl)glycerol 3-phosphate <=> 3-(Imidazol-4-yl)-2-oxopropyl phosphate + H2O (R03457, EC 4.2.1.19). Catalysed by imidazoleglycerol-phosphate dehydratase: Bpro_0806.
Step 7: 3-(Imidazol-4-yl)-2-oxopropyl phosphate <=> L-Histidinol phosphate. L-Histidinol phosphate + 2-Oxoglutarate <=> 3-(Imidazol-4-yl)-2-oxopropyl phosphate + L-Glutamate (R03243, EC 2.6.1.9). Catalysed by histidinol-phosphate aminotransferase: Bpro_0805, Bpro_1696, Bpro_2761.
Step 8: L-Histidinol phosphate <=> L-Histidinol. Reaction R03013. No gene is listed for this step.
Step 9: L-Histidinol <=> L-Histidinal. L-Histidinol + NAD+ <=> L-Histidinal + NADH + H+ (R03012, EC 1.1.1.23). Catalysed by histidinol dehydrogenase: Bpro_0804.
Step 10: L-Histidinal <=> L-Histidine. L-Histidinal + H2O + NAD+ <=> L-Histidine + NADH + H+ (R01163, EC 1.1.1.23). Catalysed by histidinol dehydrogenase: Bpro_0804.

[Shikimate pathway, phosphoenolpyruvate + erythrose-4P => chorismate (module M00022, complete in this genome)]
Step 1: Phosphoenolpyruvate + D-Erythrose 4-phosphate <=> 2-Dehydro-3-deoxy-D-arabino-heptonate 7-phosphate. Phosphoenolpyruvate + D-Erythrose 4-phosphate + H2O <=> 2-Dehydro-3-deoxy-D-arabino-heptonate 7-phosphate + Orthophosphate (R01826, EC 2.5.1.54). Catalysed by 3-deoxy-7-phosphoheptulonate synthase: Bpro_1094, Bpro_2057.
Step 2: 2-Dehydro-3-deoxy-D-arabino-heptonate 7-phosphate <=> 3-Dehydroquinate. 2-Dehydro-3-deoxy-D-arabino-heptonate 7-phosphate <=> 3-Dehydroquinate + Orthophosphate (R03083, EC 4.2.3.4). Catalysed by 3-dehydroquinate synthase: Bpro_0787.
Step 3: 3-Dehydroquinate <=> 3-Dehydroshikimate. 3-Dehydroquinate <=> 3-Dehydroshikimate + H2O (R03084, EC 4.2.1.10). Catalysed by 3-dehydroquinate dehydratase II: Bpro_4497.
Step 4: 3-Dehydroshikimate <=> Shikimate. Shikimate + NADP+ <=> 3-Dehydroshikimate + NADPH + H+ (R02413, EC 1.1.1.25). Catalysed by shikimate dehydrogenase: Bpro_1087, Bpro_4503.
Step 5: Shikimate <=> Shikimate 3-phosphate. ATP + Shikimate <=> ADP + Shikimate 3-phosphate (R02412, EC 2.7.1.71). Catalysed by shikimate kinase: Bpro_0786.
Step 6: Shikimate 3-phosphate <=> 5-O-(1-Carboxyvinyl)-3-phosphoshikimate. Phosphoenolpyruvate + Shikimate 3-phosphate <=> Orthophosphate + 5-O-(1-Carboxyvinyl)-3-phosphoshikimate (R03460, EC 2.5.1.19). Catalysed by 3-phosphoshikimate 1-carboxyvinyltransferase: Bpro_1790.
Step 7: 5-O-(1-Carboxyvinyl)-3-phosphoshikimate <=> Chorismate. 5-O-(1-Carboxyvinyl)-3-phosphoshikimate <=> Chorismate + Orthophosphate (R01714, EC 4.2.3.5). Catalysed by chorismate synthase: Bpro_1842.

[Tryptophan biosynthesis, chorismate => tryptophan (module M00023, complete in this genome)]
Step 1: Chorismate <=> Anthranilate. Chorismate + Ammonia <=> Anthranilate + Pyruvate + H2O (R00985, EC 4.1.3.27). Catalysed by anthranilate synthase component I: Bpro_4457; anthranilate synthase component II: Bpro_4455. Alternatively: Chorismate + L-Glutamine <=> Anthranilate + Pyruvate + L-Glutamate (R00986, EC 4.1.3.27). Catalysed by anthranilate synthase component I: Bpro_4457; anthranilate synthase component II: Bpro_4455.
Step 2: Anthranilate <=> N-(5-Phospho-D-ribosyl)anthranilate. N-(5-Phospho-D-ribosyl)anthranilate + Diphosphate <=> Anthranilate + 5-Phospho-alpha-D-ribose 1-diphosphate (R01073, EC 2.4.2.18). Catalysed by anthranilate phosphoribosyltransferase: Bpro_4452.
Step 3: N-(5-Phospho-D-ribosyl)anthranilate <=> 1-(2-Carboxyphenylamino)-1-deoxy-D-ribulose 5-phosphate (R03509, EC 5.3.1.24). Catalysed by phosphoribosylanthranilate isomerase: Bpro_3615.
Step 4: 1-(2-Carboxyphenylamino)-1-deoxy-D-ribulose 5-phosphate <=> Indoleglycerol phosphate. 1-(2-Carboxyphenylamino)-1-deoxy-D-ribulose 5-phosphate <=> Indoleglycerol phosphate + CO2 + H2O (R03508, EC 4.1.1.48). Catalysed by indole-3-glycerol phosphate synthase: Bpro_4451.
Step 5: Indoleglycerol phosphate <=> L-Tryptophan. L-Serine + Indoleglycerol phosphate <=> L-Tryptophan + D-Glyceraldehyde 3-phosphate + H2O (R02722, EC 4.2.1.20). Catalysed by tryptophan synthase alpha chain: Bpro_3617; tryptophan synthase beta chain: Bpro_3616.

[Glyoxylate cycle (module M00012, complete in this genome)]
Step 1: Acetyl-CoA + Oxaloacetate <=> Citrate. Citrate + CoA <=> Acetyl-CoA + H2O + Oxaloacetate (R00351, EC 2.3.3.1). Catalysed by citrate synthase: Bpro_3605.
Step 2: Citrate <=> cis-Aconitate. Citrate <=> cis-Aconitate + H2O (R01325, EC 4.2.1.3). Catalysed by aconitate hydratase: Bpro_3592, Bpro_3871; aconitate hydratase 2 / 2-methylisocitrate dehydratase: Bpro_3595.
Step 3: cis-Aconitate <=> Isocitrate. Isocitrate <=> cis-Aconitate + H2O (R01900, EC 4.2.1.3). Catalysed by aconitate hydratase: Bpro_3592, Bpro_3871; aconitate hydratase 2 / 2-methylisocitrate dehydratase: Bpro_3595.
Step 4: Isocitrate <=> Glyoxylate. Isocitrate <=> Succinate + Glyoxylate (R00479, EC 4.1.3.1). Catalysed by isocitrate/methylisocitrate lyase: Bpro_2101.
Step 5: Acetyl-CoA + Glyoxylate <=> (S)-Malate. (S)-Malate + CoA <=> Acetyl-CoA + H2O + Glyoxylate (R00472, EC 2.3.3.9). Catalysed by malate synthase: Bpro_4517.
Step 6: (S)-Malate <=> Oxaloacetate. (S)-Malate + NAD+ <=> Oxaloacetate + NADH + H+ (R00342, EC 1.1.1.37). Catalysed by malate dehydrogenase: Bpro_3598.

[Threonine biosynthesis, aspartate => homoserine => threonine (module M00018, complete in this genome)]
Step 1: L-Aspartate <=> 4-Phospho-L-aspartate. ATP + L-Aspartate <=> ADP + 4-Phospho-L-aspartate (R00480, EC 2.7.2.4). Catalysed by aspartate kinase: Bpro_2860.
Step 2: 4-Phospho-L-aspartate <=> L-Aspartate 4-semialdehyde. L-Aspartate 4-semialdehyde + Orthophosphate + NADP+ <=> 4-Phospho-L-aspartate + NADPH + H+ (R02291, EC 1.2.1.11). Catalysed by aspartate-semialdehyde dehydrogenase: Bpro_3612.
Step 3: L-Aspartate 4-semialdehyde <=> L-Homoserine. L-Homoserine + NAD+ <=> L-Aspartate 4-semialdehyde + NADH + H+ (R01773, EC 1.1.1.3). Catalysed by homoserine dehydrogenase: Bpro_2190, Bpro_5333. Alternatively: L-Homoserine + NADP+ <=> L-Aspartate 4-semialdehyde + NADPH + H+ (R01775, EC 1.1.1.3). Catalysed by homoserine dehydrogenase: Bpro_2190, Bpro_5333.
Step 4: L-Homoserine <=> O-Phospho-L-homoserine. ATP + L-Homoserine <=> ADP + O-Phospho-L-homoserine (R01771, EC 2.7.1.39). Catalysed by homoserine kinase type II: Bpro_1727.
Step 5: O-Phospho-L-homoserine <=> L-Threonine. O-Phospho-L-homoserine + H2O <=> L-Threonine + Orthophosphate (R01466, EC 4.2.3.1). Catalysed by threonine synthase: Bpro_2191.

[Pantothenate biosynthesis, valine/L-aspartate => pantothenate (module M00119, complete in this genome)]
Step 1: L-Valine <=> 3-Methyl-2-oxobutanoic acid. Reaction R01214 (Bpro_0203), as in step 5 of module M00019.
Step 2: 3-Methyl-2-oxobutanoic acid <=> 2-Dehydropantoate. 5,10-Methylenetetrahydrofolate + 3-Methyl-2-oxobutanoic acid + H2O <=> Tetrahydrofolate + 2-Dehydropantoate (R01226, EC 2.1.2.11). Catalysed by 3-methyl-2-oxobutanoate hydroxymethyltransferase: Bpro_0896.
Step 3: 2-Dehydropantoate <=> (R)-Pantoate. (R)-Pantoate + NADP+ <=> 2-Dehydropantoate + NADPH + H+ (R02472, EC 1.1.1.169). Catalysed by 2-dehydropantoate 2-reductase: Bpro_0197, Bpro_0535, Bpro_2793, Bpro_2929, Bpro_4507, Bpro_5181.
Step 4: New starting compound: L-Aspartate <=> beta-Alanine. L-Aspartate <=> beta-Alanine + CO2 (R00489, EC 4.1.1.11). Catalysed by aspartate 1-decarboxylase: Bpro_0901, Bpro_1578.
Step 5: (R)-Pantoate + beta-Alanine <=> Pantothenate. ATP + (R)-Pantoate + beta-Alanine <=> AMP + Diphosphate + Pantothenate (R02473, EC 6.3.2.1). Catalysed by pantoate--beta-alanine ligase: Bpro_0895.

[Leucine biosynthesis, 2-oxoisovalerate => 2-oxoisocaproate (module M00432, complete in this genome)]
Step 1: 3-Methyl-2-oxobutanoic acid + Acetyl-CoA <=> alpha-Isopropylmalate. alpha-Isopropylmalate + CoA <=> Acetyl-CoA + 3-Methyl-2-oxobutanoic acid + H2O (R01213, EC 2.3.3.13). Catalysed by 2-isopropylmalate synthase: Bpro_2321, Bpro_2322.
Step 2: alpha-Isopropylmalate <=> (2R,3S)-3-Isopropylmalate. alpha-Isopropylmalate <=> 2-Isopropylmaleate + H2O (R03968, EC 4.2.1.33). Catalysed by 3-isopropylmalate/(R)-2-methylmalate dehydratase large subunit: Bpro_3608; 3-isopropylmalate/(R)-2-methylmalate dehydratase small subunit: Bpro_3609. Then: (2R,3S)-3-Isopropylmalate <=> 2-Isopropylmaleate + H2O (R04001, EC 4.2.1.33). Catalysed by 3-isopropylmalate/(R)-2-methylmalate dehydratase large subunit: Bpro_3608; 3-isopropylmalate/(R)-2-methylmalate dehydratase small subunit: Bpro_3609.
Step 3: (2R,3S)-3-Isopropylmalate => 4-Methyl-2-oxopentanoate. (2R,3S)-3-Isopropylmalate + NAD+ <=> (2S)-2-Isopropyl-3-oxosuccinate + NADH + H+ (R04426, EC 1.1.1.85). Catalysed by 3-isopropylmalate dehydrogenase: Bpro_3610. Then: 4-Methyl-2-oxopentanoate + CO2 <=> (2S)-2-Isopropyl-3-oxosuccinate (R01652). Non-enzymatic.

[dTDP-L-Rha biosynthesis, Glc-1P => dTDP-L-Rha (module M00793, complete in this genome)]
Step 1: D-Glucose 1-phosphate <=> dTDP-glucose. dTTP + D-Glucose 1-phosphate <=> Diphosphate + dTDP-glucose (R02328, EC 2.7.7.24). Catalysed by glucose-1-phosphate thymidylyltransferase: Bpro_4018.
Step 2: dTDP-glucose <=> dTDP-4-oxo-6-deoxy-D-glucose. dTDP-glucose <=> dTDP-4-oxo-6-deoxy-D-glucose + H2O (R06513, EC 4.2.1.46). Catalysed by dTDP-glucose 4,6-dehydratase: Bpro_4022.
Step 3: dTDP-4-oxo-6-deoxy-D-glucose <=> dTDP-4-dehydro-beta-L-rhamnose (R06514, EC 5.1.3.13). Catalysed by dTDP-4-dehydrorhamnose 3,5-epimerase: Bpro_4017.
Step 4: dTDP-4-dehydro-beta-L-rhamnose <=> dTDP-L-rhamnose. dTDP-L-rhamnose + NADP+ <=> dTDP-4-dehydro-beta-L-rhamnose + NADPH + H+ (R02777, EC 1.1.1.133). Catalysed by dTDP-4-dehydrorhamnose reductase: Bpro_4021.

[Phenylalanine biosynthesis, chorismate => phenylpyruvate => phenylalanine (module M00024, complete in this genome)]
Step 1: Chorismate <=> Prephenate (R01715, EC 5.4.99.5). Catalysed by chorismate mutase / prephenate dehydratase: Bpro_0969, Bpro_1792.
Step 2: Prephenate <=> Phenylpyruvate. Prephenate <=> Phenylpyruvate + H2O + CO2 (R01373, EC 4.2.1.51, 4.2.1.91). Catalysed by cyclohexadienyl dehydratase: Bpro_4214; chorismate mutase / prephenate dehydratase: Bpro_0969, Bpro_1792.
Step 3: Phenylpyruvate <=> L-Phenylalanine. L-Phenylalanine + 2-Oxoglutarate <=> Phenylpyruvate + L-Glutamate (R00694, EC 2.6.1.57, 2.6.1.9). Catalysed by histidinol-phosphate aminotransferase: Bpro_0805, Bpro_1696, Bpro_2761; aromatic-amino-acid transaminase: Bpro_2175.

[Cysteine biosynthesis, serine => cysteine (module M00021, complete in this genome)]
Step 1: L-Serine <=> O-Acetyl-L-serine. L-Serine + Acetyl-CoA <=> O-Acetyl-L-serine + CoA (R00586, EC 2.3.1.30). Catalysed by serine O-acetyltransferase: Bpro_1882, Bpro_3291.
Step 2: O-Acetyl-L-serine + Hydrogen sulfide <=> L-Cysteine. O-Acetyl-L-serine + Hydrogen sulfide <=> L-Cysteine + Acetate (R00897, EC 2.5.1.47). Catalysed by cysteine synthase: Bpro_3360.

[Heme biosynthesis, plants and bacteria, glutamate => heme (module M00121, partly present)]
Step 1: L-Glutamate <=> L-Glutamyl-tRNA(Glu). tRNA(Glu) + L-Glutamate + ATP <=> L-Glutamyl-tRNA(Glu) + Diphosphate + AMP (R05578, EC 6.1.1.17). Catalysed by glutamyl-tRNA synthetase: Bpro_1609.
Step 2: L-Glutamyl-tRNA(Glu) <=> (S)-4-Amino-5-oxopentanoate. L-Glutamyl-tRNA(Glu) + NADPH + H+ <=> (S)-4-Amino-5-oxopentanoate + tRNA(Glu) + NADP+ (R04109, EC 1.2.1.70). Catalysed by glutamyl-tRNA reductase: Bpro_0851.
Step 3: (S)-4-Amino-5-oxopentanoate <=> 5-Aminolevulinate. 5-Aminolevulinate <=> (S)-4-Amino-5-oxopentanoate (R02272, EC 5.4.3.8). Catalysed by glutamate-1-semialdehyde 2,1-aminomutase: Bpro_1133, Bpro_1467.
Step 4: 5-Aminolevulinate <=> Porphobilinogen. 2 5-Aminolevulinate <=> Porphobilinogen + 2 H2O (R00036, EC 4.2.1.24). Catalysed by porphobilinogen synthase: Bpro_0245.
Step 5: Porphobilinogen <=> Hydroxymethylbilane. 4 Porphobilinogen + H2O <=> Hydroxymethylbilane + 4 Ammonia (R00084, EC 2.5.1.61). Catalysed by hydroxymethylbilane synthase: Bpro_3664.
Step 6: Hydroxymethylbilane <=> Uroporphyrinogen III. Reaction R03165. No gene is listed for this step.
Step 7: Uroporphyrinogen III <=> Coproporphyrinogen III. Uroporphyrinogen III <=> Coproporphyrinogen III + 4 CO2 (R03197, EC 4.1.1.37). Catalysed by uroporphyrinogen decarboxylase: Bpro_4264.
Step 8: Coproporphyrinogen III <=> Protoporphyrinogen IX. Coproporphyrinogen III + Oxygen <=> Protoporphyrinogen IX + 2 CO2 + 2 H2O (R03220, EC 1.3.3.3). Catalysed by coproporphyrinogen III oxidase: Bpro_1970. Alternatively: Coproporphyrinogen III + 2 S-Adenosyl-L-methionine <=> Protoporphyrinogen IX + 2 CO2 + 2 L-Methionine + 2 5'-Deoxyadenosine (R06895, EC 1.3.98.3). Catalysed by oxygen-independent coproporphyrinogen III oxidase: Bpro_1208.
Step 9: Protoporphyrinogen IX => Protoporphyrin. Protoporphyrinogen IX + 3 Acceptor <=> Protoporphyrin + 3 Reduced acceptor (R12605, EC 1.3.99.-). Catalysed by protoporphyrinogen IX oxidase: Bpro_0246.
Step 10: Protoporphyrin <=> Heme. Protoporphyrin + Fe2+ <=> Heme + 2 H+ (R00310, EC 4.98.1.1). Catalysed by protoporphyrin/coproporphyrin ferrochelatase: Bpro_2013.

[Photorespiration (module M00532, partly present)]
Step 1: D-Ribulose 1,5-bisphosphate <=> 2-Phosphoglycolate + 3-Phospho-D-glycerate. Reaction R03140. No gene is listed for this step.
Step 2: 2-Phosphoglycolate <=> Glycolate. 2-Phosphoglycolate + H2O <=> Glycolate + Orthophosphate (R01334, EC 3.1.3.18). Catalysed by phosphoglycolate phosphatase: Bpro_3658, Bpro_4462.
Step 3: Glycolate + Oxygen <=> Glyoxylate + Hydrogen peroxide (R00475, EC 1.1.3.15). Catalysed by glycolate dehydrogenase FAD-linked subunit: Bpro_0433; glycolate dehydrogenase FAD-binding subunit: Bpro_0187; glycolate dehydrogenase iron-sulfur subunit: Bpro_0188.
Step 4: Hydrogen peroxide <=> Oxygen. 2 Hydrogen peroxide <=> Oxygen + 2 H2O (R00009, EC 1.11.1.6). Catalysed by catalase: Bpro_2453.
Step 5: From the product of step 3: Glyoxylate + L-Glutamate <=> 2-Oxoglutarate + Glycine. Glycine + 2-Oxoglutarate <=> Glyoxylate + L-Glutamate (R00372, EC 2.6.1.44, 2.6.1.-). Catalysed by alanine-glyoxylate transaminase / serine-glyoxylate transaminase / serine-pyruvate transaminase: Bpro_0548, Bpro_2753; 2-aminoadipate transaminase: Bpro_2746, Bpro_3951, Bpro_4240.
* Alternative to step 5: Glyoxylate => Glycine. L-Alanine + Glyoxylate <=> Pyruvate + Glycine (R00369, EC 2.6.1.44, 2.6.1.-). Catalysed by alanine-glyoxylate transaminase / serine-glyoxylate transaminase / serine-pyruvate transaminase: Bpro_0548, Bpro_2753; 2-aminoadipate transaminase: Bpro_2746, Bpro_3951, Bpro_4240.
Step 6: Glycine <=> L-Serine. 5,10-Methylenetetrahydrofolate + Glycine + H2O <=> Tetrahydrofolate + L-Serine (R00945, EC 2.1.2.1). Catalysed by glycine hydroxymethyltransferase: Bpro_2874.
Step 7: L-Serine + Glyoxylate <=> Hydroxypyruvate + Glycine (R00588, EC 2.6.1.45). Catalysed by alanine-glyoxylate transaminase / serine-glyoxylate transaminase / serine-pyruvate transaminase: Bpro_0548, Bpro_2753.
Step 8: Hydroxypyruvate <=> D-Glycerate. D-Glycerate + NAD+ <=> Hydroxypyruvate + NADH + H+ (R01388, EC 1.1.1.81). Catalysed by glyoxylate/hydroxypyruvate/2-ketogluconate reductase: Bpro_3078; glyoxylate/hydroxypyruvate reductase: Bpro_0053, Bpro_0422, Bpro_4156. Alternatively: D-Glycerate + NADP+ <=> Hydroxypyruvate + NADPH + H+ (R01392, EC 1.1.1.79, 1.1.1.81). Catalysed by glyoxylate/hydroxypyruvate/2-ketogluconate reductase: Bpro_3078; glyoxylate/hydroxypyruvate reductase: Bpro_0053, Bpro_0422, Bpro_4156.
Step 9: D-Glycerate <=> 3-Phospho-D-glycerate. Reaction R01514. No gene is listed for this step.
Step 10: From the product of step 7: Glycine <=> Ammonia. Glycine + Tetrahydrofolate + NAD+ <=> 5,10-Methylenetetrahydrofolate + Ammonia + CO2 + NADH + H+ (R01221, EC 1.4.1.27). Catalysed by glycine cleavage system P protein (glycine dehydrogenase): Bpro_1866; dihydrolipoyl dehydrogenase: Bpro_2622, Bpro_2669; glycine cleavage system T protein (aminomethyltransferase): Bpro_1868; glycine cleavage system H protein: Bpro_1867.

[C5 isoprenoid biosynthesis, non-mevalonate pathway (module M00096, partly present)]
Step 1: D-Glyceraldehyde 3-phosphate + Pyruvate <=> 1-Deoxy-D-xylulose 5-phosphate. Pyruvate + D-Glyceraldehyde 3-phosphate <=> 1-Deoxy-D-xylulose 5-phosphate + CO2 (R05636, EC 2.2.1.7). Catalysed by 1-deoxy-D-xylulose-5-phosphate synthase: Bpro_1747.
Step 2: 1-Deoxy-D-xylulose 5-phosphate <=> 2-C-Methyl-D-erythritol 4-phosphate. 2-C-Methyl-D-erythritol 4-phosphate + NADP+ <=> 1-Deoxy-D-xylulose 5-phosphate + NADPH + H+ (R05688, EC 1.1.1.267). Catalysed by 1-deoxy-D-xylulose-5-phosphate reductoisomerase: Bpro_2689.
Step 3: 2-C-Methyl-D-erythritol 4-phosphate <=> 4-(Cytidine 5'-diphospho)-2-C-methyl-D-erythritol. 2-C-Methyl-D-erythritol 4-phosphate + CTP <=> 4-(Cytidine 5'-diphospho)-2-C-methyl-D-erythritol + Diphosphate (R05633, EC 2.7.7.60). Catalysed by 2-C-methyl-D-erythritol 4-phosphate cytidylyltransferase: Bpro_2716.
Step 4: 4-(Cytidine 5'-diphospho)-2-C-methyl-D-erythritol <=> 2-Phospho-4-(cytidine 5'-diphospho)-2-C-methyl-D-erythritol. 4-(Cytidine 5'-diphospho)-2-C-methyl-D-erythritol + ATP <=> 2-Phospho-4-(cytidine 5'-diphospho)-2-C-methyl-D-erythritol + ADP (R05634, EC 2.7.1.148). Catalysed by 4-diphosphocytidyl-2-C-methyl-D-erythritol kinase: Bpro_1294.
Step 5: 2-Phospho-4-(cytidine 5'-diphospho)-2-C-methyl-D-erythritol <=> 2-C-Methyl-D-erythritol 2,4-cyclodiphosphate. 2-Phospho-4-(cytidine 5'-diphospho)-2-C-methyl-D-erythritol <=> 2-C-Methyl-D-erythritol 2,4-cyclodiphosphate + CMP (R05637, EC 4.6.1.12). Catalysed by 2-C-methyl-D-erythritol 2,4-cyclodiphosphate synthase: Bpro_2715.
Step 6: 2-C-Methyl-D-erythritol 2,4-cyclodiphosphate <=> 1-Hydroxy-2-methyl-2-butenyl 4-diphosphate. 2-C-Methyl-D-erythritol 2,4-cyclodiphosphate + 2 Reduced ferredoxin <=> 1-Hydroxy-2-methyl-2-butenyl 4-diphosphate + H2O + 2 Oxidized ferredoxin (R08689, EC 1.17.7.1). Catalysed by (E)-4-hydroxy-3-methylbut-2-enyl-diphosphate synthase: Bpro_2608. Alternatively: 1-Hydroxy-2-methyl-2-butenyl 4-diphosphate + H2O + Oxidized flavodoxin <=> 2-C-Methyl-D-erythritol 2,4-cyclodiphosphate + Reduced flavodoxin (R10859, EC 1.17.7.3). Catalysed by (E)-4-hydroxy-3-methylbut-2-enyl-diphosphate synthase: Bpro_2608.
Step 7: 1-Hydroxy-2-methyl-2-butenyl 4-diphosphate <=> Isopentenyl diphosphate. 1-Hydroxy-2-methyl-2-butenyl 4-diphosphate + 2 Reduced ferredoxin + 2 H+ <=> Isopentenyl diphosphate + 2 Oxidized ferredoxin + H2O (R05884, EC 1.17.7.4). Catalysed by 4-hydroxy-3-methylbut-2-en-1-yl diphosphate reductase: Bpro_0951.
Step 8: Isopentenyl diphosphate <=> Dimethylallyl diphosphate. Reaction R01123. No gene is listed for this step.

[Lysine biosynthesis, DAP aminotransferase pathway, aspartate => lysine (module M00527, partly present)]
Step 1: L-Aspartate <=> 4-Phospho-L-aspartate. Reaction R00480 (Bpro_2860), as in step 1 of module M00018.
Step 2: 4-Phospho-L-aspartate <=> L-Aspartate 4-semialdehyde. Reaction R02291 (Bpro_3612), as in step 2 of module M00018.
